328812.0 (lanl/friendlyNets): Reactions with no subsystem (part 1 of 2)
Organism: Parabacteroides goldsteinii
297 reactions and 247 genes.

1. FACOAL160(ISO) (rxn05250_c0), EC 6.2.1.3
   fa6 + ATP + CoA → AMP + fa6coa + PPi  (cytosol)
   Genes: UBD76728.1 or UBD76848.1 or UBD75544.1 or UBD73596.1 or UBD74962.1 or UBD76633.1 or UBD73613.1

2. isohexadecanoyl-lipoteichoic acid synthesis (n=24), linked, unsubstituted (rxn10297_c0), EC 2.7.8.12
   24 CDPglycerol + Diglucosyl-1,2 diisohexadecanoylglycerol ⇌ Isohexadecanoyllipoteichoic acid (n=24), linked, unsubstituted + 24 CMP + 24 H+  (cytosol)
   Genes: UBD76253.1 or UBD76254.1

3. isohexadecanoyl-lipoteichoic acid synthesis (n=24), linked, N-acetylglucosamine substituted (rxn10315_c0), EC 2.7.8.-
   24 UDP-N-acetylglucosamine + Isohexadecanoyllipoteichoic acid (n=24), linked, unsubstituted ⇌ Isohexadecanoyllipoteichoic acid (n=24), linked, N-acetyl-D-glucosamine + 24 UDP  (cytosol)
   Genes: UBD76261.1 or UBD76102.1 or UBD72474.1 or UBD76495.1 or UBD75787.1 or UBD77227.1 or UBD76889.1 or UBD75535.1

4. [Acyl-carrier-protein] acetyltransferase (rxn05457_c0)
   Myristoyl-ACP + CoA ⇌ Myristoyl-CoA + ACP  (cytosol)
   Genes: UBD75724.1

5. stearyl-ACP:[acyl-carrier-protein] transferase (rxn05459_c0), EC 2.3.1.3
   Octodecanoyl-ACP + CoA + H+ ⇌ strcoa + ACP  (cytosol)
   Genes: UBD72757.1 or UBD75724.1

6. acyl-[acyl-carrier-protein] synthetase  (n-C16:1) (rxn08017_c0), EC 6.2.1.20
   ATP + ACP + hexadecenoate → Hexadecenoyl-ACP + PPi + AMP + 2 H+  (cytosol)
   Genes: UBD75543.1 or UBD73677.1

7. laurate-[acyl-carrier-protein] ligase (rxn08020_c0), EC 6.2.1.20
   ATP + ddca + ACP → PPi + AMP + H+ + Dodecanoyl-ACP  (cytosol)
   Genes: UBD75543.1 or UBD73677.1

8. glycerol-3-phosphate acyltransferase (C12:0) (rxn08546_c0), EC 2.3.1.15
   Glycerol-3-phosphate + Dodecanoyl-ACP → ACP + 1-dodecanoyl-sn-glycerol 3-phosphate  (cytosol)
   Genes: UBD75543.1 or UBD73677.1

9. acyl-[acyl-carrier-protein] synthetase  (n-C14:1) (rxn08015_c0), EC 6.2.1.20
   ATP + ACP + tetradecenoate → PPi + AMP + 2 H+ + Tetradecenoyl-ACP  (cytosol)
   Genes: UBD75543.1 or UBD73677.1

10. glycerol-3-phosphate acyltransferase (C14:1) (rxn08548_c0), EC 2.3.1.15
   Tetradecenoyl-ACP + 2 H+ + Glycerol-3-phosphate → ACP + 1-tetradec-7-enoyl-sn-glycerol 3-phosphate  (cytosol)
   Genes: UBD75543.1 or UBD73677.1

11. biomass (bio1)
   0.00280616 Heme + 0.00280616 Siroheme + 0.0311453 Phosphatidylglycerol dioctadecanoyl + 0.0250106 core oligosaccharide lipid A + 0.0311453 Stearoylcardiolipin (B. subtilis) + 0.00280616 Calomide + 0.00280616 Tetrahydrofolate + 0.00280616 Ubiquinone-8 + 0.00280616 Fe2+ + 0.0250106 Peptidoglycan polymer (n subunits) + 0.00280616 Menaquinone 8 + 0.00280616 Riboflavin + 0.00280616 NAD + 40.1102 ATP + 0.219088 L-Glutamate + 0.0908319 UTP + 0.00280616 FMN + 0.00280616 Spermidine + 0.00280616 CoA + 0.0311453 phosphatidylethanolamine dioctadecanoyl + 0.00280616 Sulfate + 0.427934 L-Alanine + DNA replication + 0.00280616 Mn2+ + 0.00280616 Zn2+ + 0.211073 L-Threonine + 0.00280616 10-Formyltetrahydrofolate + 0.00280616 Pyridoxal phosphate + 0.00280616 BIOT + 0.00280616 ACP + 0.246697 L-Arginine + 0.00280616 S-Adenosyl-L-methionine + 0.0157642 TTP + Protein biosynthesis + 0.135407 GTP + 0.375389 L-Leucine + 0.00280616 GSH + 0.00280616 Co2+ + 0.00280616 Cu2+ + 0.200831 L-Aspartate + 0.184355 L-Proline + 0.0841036 CTP + 0.00280616 2-Demethylmenaquinone 8 + 0.241799 L-Isoleucine + 0.219088 L-Glutamine + 0.00280616 NADP + 0.00280616 5-Methyltetrahydrofolate + 0.00280616 Ca2+ + 0.50987 Glycine + 0.154519 L-Phenylalanine + RNA transcription + 0.00280616 Putrescine + 0.0162769 dCTP + 0.200831 L-Asparagine + 0.127801 L-Methionine + 0.00280616 UDP-N-acetylglucosamine + 0.0157642 dATP + 0.00280616 Cl- + 0.352233 L-Valine + 0.0250106 Bactoprenyl diphosphate + 0.120677 L-Tyrosine + 0.0472019 L-Tryptophan + 0.0162769 dGTP + 0.00280616 fe3 + 0.0761465 L-Cysteine + 0.00280616 TPP + 0.0792636 L-Histidine + 35.5403 H2O + 0.00280616 FAD + 0.179456 L-Serine + 0.00280616 K+ + 0.285438 L-Lysine + 0.00280616 Mg → 0.00280616 apo-ACP + Biomass + 40 ADP + 40 H+ + 0.4846 PPi + 39.9972 Phosphate + 0.00280616 Dimethylbenzimidazole + 0.0250106 Peptidoglycan polymer (n-1 subunits) + 0.00280616 Cobinamide  (cytosol)

12. Peptidoglycan subunit synthesis (rxn10199_c0)
   Peptidoglycan polymer (n-1 subunits) + Undecaprenyl-diphospho-N-acetylmuramoyl--N-acetylglucosamine-L-ala-D-glu-meso-2-6-diaminopimeloyl-D-ala-D-ala ⇌ Bactoprenyl diphosphate + Peptidoglycan polymer (n subunits)  (cytosol)
   Genes: UBD77726.1

13. Lysophospholipase L1 (2-acylglycerophosphotidate, n-C14:1) (periplasm) (rxn08798_c0), EC 3.1.1.5
   1-tetradec-7-enoyl-sn-glycerol 3-phosphate + H2O → tetradecenoate + 2 H+ + Glycerol-3-phosphate  (cytosol)
   Genes: UBD74941.1

14. Lysophospholipase L2 (2-acylglycerophosphotidate, n-C12:0) (rxn08817_c0), EC 3.1.1.5
   2-dodecanoyl-sn-glycerol 3-phosphate + H2O ⇌ Glycerol-3-phosphate + ddca + 2 H+  (cytosol)
   Genes: UBD74941.1

15. Lysophospholipase L1 (2-acylglycerophosphotidate, n-C12:0) (periplasm) (rxn08796_c0), EC 3.1.1.5
   1-dodecanoyl-sn-glycerol 3-phosphate + H2O ⇌ H+ + Glycerol-3-phosphate + ddca  (cytosol)
   Genes: UBD74941.1

16. Lysophospholipase L2 (2-acylglycerophosphotidate, n-C18:1) (rxn08823_c0), EC 3.1.1.5
   2-octadec-11-enoyl-sn-glycerol 3-phosphate + H2O ⇌ octadecenoate + 2 H+ + Glycerol-3-phosphate  (cytosol)
   Genes: UBD74941.1

17. Lysophospholipase L1 (2-acylglycerophosphotidate, n-C18:1) (periplasm) (rxn08802_c0), EC 3.1.1.5
   1-octadec-11-enoyl-sn-glycerol 3-phosphate + H2O ⇌ 2 H+ + Glycerol-3-phosphate + octadecenoate  (cytosol)
   Genes: UBD74941.1

18. Lysophospholipase L1 (2-acylglycerophosphotidate, n-C16:0) (periplasm) (rxn08799_c0), EC 3.1.1.5
   1-hexadecanoyl-sn-glycerol 3-phosphate + H2O ⇌ 2 H+ + Glycerol-3-phosphate + Palmitate  (cytosol)
   Genes: UBD74941.1

19. Lysophospholipase L2 (2-acylglycerophosphotidate, n-C18:0) (rxn08822_c0), EC 3.1.1.5
   2-octadecanoyl-sn-glycerol 3-phosphate + H2O ⇌ ocdca + 2 H+ + Glycerol-3-phosphate  (cytosol)
   Genes: UBD74941.1

20. Lysophospholipase L1 (2-acylglycerophosphotidate, n-C18:0) (periplasm) (rxn08801_c0), EC 3.1.1.5
   1-octadecanoyl-sn-glycerol 3-phosphate + H2O ⇌ H+ + Glycerol-3-phosphate + ocdca  (cytosol)
   Genes: UBD74941.1

21. Lysophospholipase L2 (2-acylglycerophosphotidate, n-C16:1) (rxn08821_c0), EC 3.1.1.5
   2-hexadec-9-enoyl-sn-glycerol 3-phosphate + H2O ⇌ 2 H+ + Glycerol-3-phosphate + hexadecenoate  (cytosol)
   Genes: UBD74941.1

22. Lysophospholipase L2 (2-acylglycerophosphotidate, n-C16:0) (rxn08820_c0), EC 3.1.1.5
   2-hexadecanoyl-sn-glycerol 3-phosphate + H2O ⇌ 2 H+ + Glycerol-3-phosphate + Palmitate  (cytosol)
   Genes: UBD74941.1

23. Lysophospholipase L2 (2-acylglycerophosphotidate, n-C14:0) (rxn08818_c0), EC 3.1.1.5
   2-tetradecanoyl-sn-glycerol 3-phosphate + H2O ⇌ 2 H+ + Glycerol-3-phosphate + Myristic acid  (cytosol)
   Genes: UBD74941.1

24. Glycerophosphodiester phosphodiesterase (Glycerophosphoserine) (rxn08668_c0), EC 3.1.4.46
   Glycerophosphoserine + H2O ⇌ L-Serine + H+ + Glycerol-3-phosphate  (cytosol)
   Genes: UBD74564.1

25. isohexadecanoyl-CDPdiacylglycerol-serine O-phosphatidyltransferase (rxn10231_c0), EC 2.7.8.8
   CDP-1,2-diisohexadecanoylglycerol + L-Serine → Diisohexadecanoylphosphatidylserine + CMP + 2 H+  (cytosol)
   Genes: UBD74376.1

26. isohexadecanoyl-phosphatidylserine decarboxylase (rxn10237_c0), EC 4.1.1.65
   2 H+ + Diisohexadecanoylphosphatidylserine → Diisohexadecanoylphosphatidylethanolamine + CO2  (cytosol)
   Genes: UBD74375.1

27. isotetradecanoyl-CDPdiacylglycerol-serine O-phosphatidyltransferase (rxn10228_c0), EC 2.7.8.8
   CDP-1,2-diisotetradecanoylglycerol + L-Serine → Diisotetradecanoylphosphatidylserine + CMP + 2 H+  (cytosol)
   Genes: UBD74376.1

28. isotetradecanoyl-phosphatidylserine decarboxylase (rxn10234_c0), EC 4.1.1.65
   2 H+ + Diisotetradecanoylphosphatidylserine → Diisotetradecanoylphosphatidylethanolamine + CO2  (cytosol)
   Genes: UBD74375.1

29. Phosphatidylserine syntase (n-C14:0) (rxn09206_c0), EC 2.7.8.8
   CDP-1,2-ditetradecanoylglycerol + L-Serine → phosphatidylserine ditetradecanoyl + CMP + 2 H+  (cytosol)
   Genes: UBD74376.1

30. Phosphatidylserine decarboxylase (n-C14:0) (rxn09198_c0), EC 4.1.1.65
   2 H+ + phosphatidylserine ditetradecanoyl → phosphatidylethanolamine ditetradecanoyl + CO2  (cytosol)
   Genes: UBD74375.1

31. Phosphatidylserine syntase (n-C16:1) (rxn09209_c0), EC 2.7.8.8
   CDP-1,2-dihexadec-9-enoylglycerol + L-Serine → phosphatidylserine dihexadec-9-enoyl + CMP + 2 H+  (cytosol)
   Genes: UBD74376.1

32. Phosphatidylserine decarboxylase (n-C16:1) (rxn09201_c0), EC 4.1.1.65
   2 H+ + phosphatidylserine dihexadec-9-enoyl → phosphatidylethanolamine dihexadec-9enoyl + CO2  (cytosol)
   Genes: UBD74375.1

33. anteisopentadecanoyl-CDPdiacylglycerol-serine O-phosphatidyltransferase (rxn10230_c0), EC 2.7.8.8
   CDP-1,2-dianteisopentadecanoylglycerol + L-Serine → Dianteisopentadecanoylphosphatidylserine + CMP + 2 H+  (cytosol)
   Genes: UBD74376.1

34. anteisopentadecanoyl-phosphatidylserine decarboxylase (rxn10236_c0), EC 4.1.1.65
   2 H+ + Dianteisopentadecanoylphosphatidylserine → Dianteisopentadecanoylphosphatidylethanolamine + CO2  (cytosol)
   Genes: UBD74375.1

35. anteisoheptadecanoyl-CDPdiacylglycerol-serine O-phosphatidyltransferase (rxn10227_c0), EC 2.7.8.8
   CDP-1,2-dianteisoheptadecanoylglycerol + L-Serine → Dianteisoheptadecanoylphosphatidylserine + CMP + 2 H+  (cytosol)
   Genes: UBD74376.1

36. anteisoheptadecanoyl-phosphatidylserine decarboxylase (rxn10233_c0), EC 4.1.1.65
   2 H+ + Dianteisoheptadecanoylphosphatidylserine → Dianteisoheptadecanoylphosphatidylethanolamine + CO2  (cytosol)
   Genes: UBD74375.1

37. Phosphatidylserine syntase (n-C18:0) (rxn09210_c0), EC 2.7.8.8
   L-Serine + CDP-1,2-dioctadecanoylglycerol → CMP + 2 H+ + phosphatidylserine dioctadecanoyl  (cytosol)
   Genes: UBD74376.1

38. Phosphatidylserine decarboxylase (n-C18:0) (rxn09202_c0), EC 4.1.1.65
   phosphatidylserine dioctadecanoyl + 2 H+ → phosphatidylethanolamine dioctadecanoyl + CO2  (cytosol)
   Genes: UBD74375.1

39. Phosphatidylserine syntase (n-C12:0) (rxn09205_c0), EC 2.7.8.8
   L-Serine + CDP-1,2-didodecanoylglycerol → CMP + 2 H+ + phosphatidylserine didodecanoyl  (cytosol)
   Genes: UBD74376.1

40. Phosphatidylserine decarboxylase (n-C12:0) (rxn09197_c0), EC 4.1.1.65
   phosphatidylserine didodecanoyl + 2 H+ → phosphatidylethanolamine didodecanoyl + CO2  (cytosol)
   Genes: UBD74375.1

41. isopentadecanoyl-CDPdiacylglycerol-serine O-phosphatidyltransferase (rxn10229_c0), EC 2.7.8.8
   CDP-1,2-diisopentadecanoylglycerol + L-Serine → CMP + 2 H+ + Diisopentadecanoylphosphatidylserine  (cytosol)
   Genes: UBD74376.1

42. isopentadecanoyl-phosphatidylserine decarboxylase (rxn10235_c0), EC 4.1.1.65
   Diisopentadecanoylphosphatidylserine + 2 H+ → Diisopentadecanoylphosphatidylethanolamine + CO2  (cytosol)
   Genes: UBD74375.1

43. isoheptadecanoyl-CDPdiacylglycerol-serine O-phosphatidyltransferase (rxn10226_c0), EC 2.7.8.8
   CDP-1,2-diisoheptadecanoylglycerol + L-Serine → Diisoheptadecanoylphosphatidylserine + CMP + 2 H+  (cytosol)
   Genes: UBD74376.1

44. isoheptadecanoyl-phosphatidylserine decarboxylase (rxn10232_c0), EC 4.1.1.65
   2 H+ + Diisoheptadecanoylphosphatidylserine → Diisoheptadecanoylphosphatidylethanolamine + CO2  (cytosol)
   Genes: UBD74375.1

45. Phosphatidylserine syntase (n-C18:1) (rxn09211_c0), EC 2.7.8.8
   L-Serine + CDP-1,2-dioctadec-11-enoylglycerol → phosphatidylserine dioctadec-11-enoyl + CMP + 2 H+  (cytosol)
   Genes: UBD74376.1

46. Phosphatidylserine decarboxylase (n-C18:1) (rxn09203_c0), EC 4.1.1.65
   2 H+ + phosphatidylserine dioctadec-11-enoyl → phosphatidylethanolamine dioctadec-11-enoyl + CO2  (cytosol)
   Genes: UBD74375.1

47. Phosphatidylserine syntase (n-C14:1) (rxn09207_c0), EC 2.7.8.8
   L-Serine + CDP-1,2-ditetradec-7-enoylglycerol → CMP + 2 H+ + phosphatidylserine ditetradec-7-enoyl  (cytosol)
   Genes: UBD74376.1

48. Phosphatidylserine decarboxylase (n-C14:1) (rxn09199_c0), EC 4.1.1.65
   phosphatidylserine ditetradec-7-enoyl + 2 H+ → phosphatidylethanolamine ditetradec-7-enoyl + CO2  (cytosol)
   Genes: UBD74375.1

49. Phosphatidylserine syntase (n-C16:0) (rxn09208_c0), EC 2.7.8.8
   L-Serine + CDP-1,2-dihexadecanoylglycerol → CMP + 2 H+ + phosphatidylserine dihexadecanoyl  (cytosol)
   Genes: UBD74376.1

50. Phosphatidylserine decarboxylase (n-C16:0) (rxn09200_c0), EC 4.1.1.65
   phosphatidylserine dihexadecanoyl + 2 H+ → phosphatidylethanolamine dihexadecanoyl + CO2  (cytosol)
   Genes: UBD74375.1

51. glycerol-3-phosphate acyltransferase (C16:0) (rxn08549_c0), EC 2.3.1.15
   Palmitoyl-ACP + 2 H+ + Glycerol-3-phosphate → ACP + 1-hexadecanoyl-sn-glycerol 3-phosphate  (cytosol)
   Genes: UBD75543.1 or UBD73677.1

52. Lysophospholipase L1 (2-acylglycerophosphotidate, n-C16:1) (periplasm) (rxn08800_c0), EC 3.1.1.5
   1-hexadec-9-enoyl-sn-glycerol 3-phosphate + H2O ⇌ 2 H+ + Glycerol-3-phosphate + hexadecenoate  (cytosol)
   Genes: UBD74941.1

53. Lysophospholipase L1 (2-acylglycerophosphotidate, n-C14:0) (periplasm) (rxn08797_c0), EC 3.1.1.5
   H2O + 1-tetradecanoyl-sn-glycerol 3-phosphate ⇌ H+ + Glycerol-3-phosphate + Myristic acid  (cytosol)
   Genes: UBD74941.1

54. Phosphatidylglycerol synthase (n-C18:0) (rxn09113_c0), EC 2.7.8.5
   Glycerol-3-phosphate + CDP-1,2-dioctadecanoylglycerol → CMP + Phosphatidylglycerophosphate dioctadecanoyl  (cytosol)

55. phosphatidylglycerol phosphate phosphatase (n-C18:0) (rxn09106_c0), EC 3.1.3.27
   Phosphatidylglycerophosphate dioctadecanoyl + H2O → Phosphate + H+ + Phosphatidylglycerol dioctadecanoyl  (cytosol)

56. stearoyl-cardiolipin synthase (rxn10336_c0)
   2 Phosphatidylglycerol dioctadecanoyl → Glycerol + Stearoylcardiolipin (B. subtilis)  (cytosol)

57. Lysophospholipase L2 (2-acylglycerophosphoethanolamine, n-C14:0) (rxn08839_c0), EC 3.1.1.5
   2-Acyl-sn-glycero-3-phosphoethanolamine tetradecanoyl + H2O ⇌ Myristic acid + H+ + Glycerophosphoethanolamine  (cytosol)
   Genes: UBD74941.1

58. Lysophospholipase L1 (2-acylglycerophosphoethanolamine, n-C16:1) (periplasm) (rxn08807_c0), EC 3.1.1.5
   1-Acyl-sn-glycero-3-phosphoethanolamine hexadec-9-enoyl + H2O ⇌ Glycerophosphoethanolamine + hexadecenoate + H+  (cytosol)
   Genes: UBD74941.1

59. Lysophospholipase L2 (2-acylglycerophosphoethanolamine, n-C12:0) (rxn08838_c0), EC 3.1.1.5
   2-Acyl-sn-glycero-3-phosphoethanolamine dodecanoyl + H2O ⇌ H+ + Glycerophosphoethanolamine + ddca  (cytosol)
   Genes: UBD74941.1

60. Lysophospholipase L1 (2-acylglycerophosphoethanolamine, n-C18:1) (periplasm) (rxn08809_c0), EC 3.1.1.5
   L-2-Lysophosphatidylethanolamine + H2O ⇌ H+ + Glycerophosphoethanolamine + octadecenoate  (cytosol)
   Genes: UBD74941.1

61. Lysophospholipase L2 (2-acylglycerophosphoethanolamine, n-C16:0) (rxn08841_c0), EC 3.1.1.5
   2-Acyl-sn-glycero-3-phosphoethanolamine (n-C16:0) + H2O ⇌ Palmitate + H+ + Glycerophosphoethanolamine  (cytosol)
   Genes: UBD74941.1

62. Lysophospholipase L1 (2-acylglycerophosphoglycerol, n-C16:0) (periplasm) (rxn08813_c0), EC 3.1.1.5
   1-Acyl-sn-glycero-3-phosphoglycerol hexadecanoyl + H2O ⇌ H+ + Palmitate + Glycerophosphoglycerol  (cytosol)
   Genes: UBD74941.1

63. Lysophospholipase L2 (2-acylglycerophosphoglycerol, n-C16:0) (rxn08848_c0), EC 3.1.1.5
   2-Acyl-sn-glycero-3-phosphoglycerol hexadecanoyl + H2O ⇌ H+ + Palmitate + Glycerophosphoglycerol  (cytosol)
   Genes: UBD74941.1

64. Lysophospholipase L1 (2-acylglycerophosphoethanolamine, n-C16:0) (periplasm) (rxn08806_c0), EC 3.1.1.5
   1-Acyl-sn-glycero-3-phosphoethanolamine hexadecanoyl + H2O ⇌ H+ + Palmitate + Glycerophosphoethanolamine  (cytosol)
   Genes: UBD74941.1

65. Lysophospholipase L2 (2-acylglycerophosphoethanolamine, n-C18:1) (rxn08844_c0), EC 3.1.1.5
   2-Acyl-sn-glycero-3-phosphoethanolamine octadec-11-enoyl + H2O ⇌ H+ + Glycerophosphoethanolamine + octadecenoate  (cytosol)
   Genes: UBD74941.1

66. Lysophospholipase L2 (2-acylglycerophosphoethanolamine, n-C18:0) (rxn08843_c0), EC 3.1.1.5
   2-Acyl-sn-glycero-3-phosphoethanolamine (n-C18:0) + H2O ⇌ H+ + Glycerophosphoethanolamine + ocdca  (cytosol)
   Genes: UBD74941.1

67. Lysophospholipase L1 (2-acylglycerophosphoethanolamine, n-C14:0) (periplasm) (rxn08804_c0), EC 3.1.1.5
   1-Acyl-sn-glycero-3-phosphoethanolamine tetradecanoyl + H2O ⇌ H+ + Glycerophosphoethanolamine + Myristic acid  (cytosol)
   Genes: UBD74941.1

68. Lysophospholipase L1 (2-acylglycerophosphoethanolamine, n-C12:0) (periplasm) (rxn08803_c0), EC 3.1.1.5
   1-Acyl-sn-glycero-3-phosphoethanolamine dodecanoyl + H2O ⇌ H+ + Glycerophosphoethanolamine + ddca  (cytosol)
   Genes: UBD74941.1

69. Lysophospholipase L1 (2-acylglycerophosphoethanolamine, n-C14:1) (periplasm) (rxn08805_c0), EC 3.1.1.5
   1-Acyl-sn-glycero-3-phosphoethanolamine tetradec-7-enoyl + H2O ⇌ H+ + Glycerophosphoethanolamine + tetradecenoate  (cytosol)
   Genes: UBD74941.1

70. Lysophospholipase L2 (2-acylglycerophosphoethanolamine, n-C16:1) (rxn08842_c0), EC 3.1.1.5
   2-Acyl-sn-glycero-3-phosphoethanolamine hexadec-9-enoyl + H2O ⇌ H+ + Glycerophosphoethanolamine + hexadecenoate  (cytosol)
   Genes: UBD74941.1

71. Lysophospholipase L1 (2-acylglycerophosphoglycerol, n-C16:1) (periplasm) (rxn08814_c0), EC 3.1.1.5
   1-Acyl-sn-glycero-3-phosphoglycerol hexadec-9-enoyl + H2O ⇌ H+ + Glycerophosphoglycerol + hexadecenoate  (cytosol)
   Genes: UBD74941.1

72. Glycerophosphodiester phosphodiesterase (Glycerophosphoglycerol) (rxn08669_c0), EC 3.1.4.46
   Glycerophosphoglycerol + H2O → Glycerol + H+ + Glycerol-3-phosphate  (cytosol)
   Genes: UBD74564.1

73. Lysophospholipase L2 (2-acylglycerophosphoglycerol, n-C12:0) (rxn08845_c0), EC 3.1.1.5
   2-Acyl-sn-glycero-3-phosphoglycerol dodecanoyl + H2O ⇌ H+ + ddca + Glycerophosphoglycerol  (cytosol)
   Genes: UBD74941.1

74. Lysophospholipase L1 (2-acylglycerophosphoglycerol, n-C12:0) (periplasm) (rxn08810_c0), EC 3.1.1.5
   1-Acyl-sn-glycero-3-phosphoglycerol dodecanoyl + H2O ⇌ H+ + ddca + Glycerophosphoglycerol  (cytosol)
   Genes: UBD74941.1

75. Lysophospholipase L1 (2-acylglycerophosphoglycerol, n-C18:0) (periplasm) (rxn08815_c0), EC 3.1.1.5
   1-Acyl-sn-glycero-3-phosphoglycerol octadecanoyl + H2O ⇌ H+ + ocdca + Glycerophosphoglycerol  (cytosol)
   Genes: UBD74941.1

76. Phospholipase A1 (phosphatidate, n-C18:0) (periplasm) (rxn09128_c0), EC 3.1.1.32
   1,2-dioctadecanoyl-sn-glycerol 3-phosphate + H2O ⇌ H+ + ocdca + 2-octadecanoyl-sn-glycerol 3-phosphate  (cytosol)
   Genes: UBD75241.1

77. Lysophospholipase L2 (2-acylglycerophosphoglycerol, n-C18:0) (rxn08850_c0), EC 3.1.1.5
   2-Acyl-sn-glycero-3-phosphoglycerol octadecanoyl + H2O ⇌ H+ + ocdca + Glycerophosphoglycerol  (cytosol)
   Genes: UBD74941.1

78. Lysophospholipase L1 (2-acylglycerophosphoglycerol, n-C14:1) (periplasm) (rxn08812_c0), EC 3.1.1.5
   1-Acyl-sn-glycero-3-phosphoglycerol tetradec-7-enoyl + H2O ⇌ H+ + Glycerophosphoglycerol + tetradecenoate  (cytosol)
   Genes: UBD74941.1

79. Lysophospholipase L2 (2-acylglycerophosphoglycerol, n-C14:0) (rxn08846_c0), EC 3.1.1.5
   2-Acyl-sn-glycero-3-phosphoglycerol tetradecanoyl + H2O ⇌ H+ + Glycerophosphoglycerol + Myristic acid  (cytosol)
   Genes: UBD74941.1

80. Lysophospholipase L2 (2-acylglycerophosphoglycerol, n-C18:1) (rxn08851_c0), EC 3.1.1.5
   2-Acyl-sn-glycero-3-phosphoglycerol octadec-11-enoyl + H2O ⇌ H+ + Glycerophosphoglycerol + octadecenoate  (cytosol)
   Genes: UBD74941.1

81. Lysophospholipase L1 (2-acylglycerophosphoglycerol, n-C14:0) (periplasm) (rxn08811_c0), EC 3.1.1.5
   1-Acyl-sn-glycero-3-phosphoglycerol tetradecanoyl + H2O ⇌ H+ + Glycerophosphoglycerol + Myristic acid  (cytosol)
   Genes: UBD74941.1

82. Lysophospholipase L1 (2-acylglycerophosphoglycerol, n-C18:1) (periplasm) (rxn08816_c0), EC 3.1.1.5
   1-Acyl-sn-glycero-3-phosphoglycerol octadec-11-enoyl + H2O ⇌ H+ + Glycerophosphoglycerol + octadecenoate  (cytosol)
   Genes: UBD74941.1

83. Lysophospholipase L2 (2-acylglycerophosphoglycerol, n-C16:1) (rxn08849_c0), EC 3.1.1.5
   2-Acyl-sn-glycero-3-phosphoglycerol hexadec-9-enoyl + H2O ⇌ H+ + Glycerophosphoglycerol + hexadecenoate  (cytosol)
   Genes: UBD74941.1

84. fatty-acid--CoA ligase (hexadecenoate), peroxisomal (rxn09450_c0)
   ATP + CoA + hexadecenoate → Hexadecenoyl-CoA + PPi + AMP  (cytosol)
   Genes: UBD76728.1 or UBD76848.1 or UBD75544.1 or UBD73596.1 or UBD74962.1 or UBD76633.1 or UBD73613.1

85. fatty-acid--CoA ligase (octadecenoate) (rxn09448_c0)
   ATP + CoA + octadecenoate → Octadecenoyl-CoA + PPi + AMP  (cytosol)
   Genes: UBD76728.1 or UBD76848.1 or UBD75544.1 or UBD73596.1 or UBD74962.1 or UBD76633.1 or UBD73613.1

86. DNA replication (rxn13783_c0)
   → DNA replication  (cytosol)
   Genes: (UBD73126.1 and UBD74949.1 and (UBD72520.1 or UBD75200.1) and UBD73229.1 and UBD73152.1 and (UBD76701.1 or UBD72878.1 or UBD76968.1 or UBD75094.1 or UBD73554.1) and UBD74896.1 and UBD76572.1 and UBD76420.1 and UBD76281.1 and UBD77141.1 and UBD75038.1) or UBD76244.1 or UBD75560.1 or UBD77208.1 or UBD76119.1 or UBD76481.1 or UBD75384.1 or UBD76865.1 or UBD73486.1

87. aminopeptidase (rxn12637_c0), EC 3.4.13.18
   gly-asp-L + H2O ⇌ Glycine + L-Aspartate  (cytosol)
   Genes: UBD76607.1 or UBD74821.1 or UBD75615.1

88. Gly-Phe aminopeptidase (rxn12846_c0), EC 3.4.11.2
   Gly-Phe + H2O ⇌ L-Phenylalanine + Glycine  (cytosol)
   Genes: UBD76607.1 or UBD74821.1 or UBD75615.1

89. aminopeptidase (rxn12641_c0), EC 3.4.13.18
   L-alanylglycine + H2O ⇌ L-Alanine + Glycine  (cytosol)
   Genes: UBD76607.1 or UBD74821.1 or UBD75615.1

90. Gly-Try aminopeptidase (rxn12847_c0), EC 3.4.11.2
   Gly-Tyr + H2O ⇌ L-Tyrosine + Glycine  (cytosol)
   Genes: UBD76607.1 or UBD74821.1 or UBD75615.1

91. aminopeptidase (rxn12646_c0), EC 3.4.13.18
   Gly-Gln + H2O ⇌ Glycine + L-Glutamine  (cytosol)
   Genes: UBD76607.1 or UBD74821.1 or UBD75615.1

92. Gly-Cys aminopeptidase (rxn12844_c0), EC 3.4.11.2
   Gly-Cys + H2O ⇌ Glycine + L-Cysteine  (cytosol)
   Genes: UBD76607.1 or UBD74821.1 or UBD75615.1

93. methionyl aminopeptidase (rxn12634_c0)
   gly-glu-L + H2O ⇌ L-Glutamate + Glycine  (cytosol)
   Genes: UBD76607.1 or UBD74821.1 or UBD75615.1

94. 10-Formyltetrahydrofolate:L-glutamate ligase (ADP-forming) (rxn01210_c0), EC 6.3.2.12, 6.3.2.17
   10-Formyltetrahydrofolate + ATP + L-Glutamate → 10-Formyl-THF-L-glutamate + ADP + Phosphate + H+  (cytosol)
   Genes: UBD76304.1 and UBD76304.1

95. methionyl aminopeptidase (rxn12640_c0)
   ala-L-glu-L + H2O ⇌ L-Glutamate + L-Alanine  (cytosol)
   Genes: UBD76607.1 or UBD74821.1 or UBD75615.1

96. methionyl aminopeptidase (rxn12644_c0)
   ala-L-Thr-L + H2O ⇌ L-Threonine + L-Alanine  (cytosol)
   Genes: UBD76607.1 or UBD74821.1 or UBD75615.1

97. aminopeptidase (rxn12639_c0), EC 3.4.13.18
   Ala-Gln + H2O ⇌ L-Alanine + L-Glutamine  (cytosol)
   Genes: UBD76607.1 or UBD74821.1 or UBD75615.1

98. aminopeptidase (rxn12633_c0), EC 3.4.13.18
   ala-L-asp-L + H2O ⇌ L-Alanine + L-Aspartate  (cytosol)
   Genes: UBD76607.1 or UBD74821.1 or UBD75615.1

99. aminopeptidase (rxn12642_c0), EC 3.4.13.18
   Ala-His + H2O ⇌ L-Alanine + L-Histidine  (cytosol)
   Genes: UBD76607.1 or UBD74821.1 or UBD75615.1

100. methionyl aminopeptidase (rxn12636_c0)
   met-L-ala-L + H2O + H+ ⇌ L-Alanine + L-Methionine  (cytosol)
   Genes: UBD76607.1 or UBD74821.1 or UBD75615.1

101. UDP-N-acetylmuramate-alanine ligase (rxn11251_c0)
   ATP + L-Alanine + UDP-MurNAc → H2O + ADP + Phosphate + UDP-N-acetylmuramoyl-L-alanine  (cytosol)

102. L-methionine:thioredoxin-disulfide S-oxidoreductase [L-methionine (R)-S-oxide-forming] (rxn07439_c0), EC 1.8.4.14
   H2O + L-Methionine + trdox ⇌ L-Methionine (R)-S-oxide + trdrd  (cytosol)
   Genes: UBD76049.1

103. O3-acetyl-L-serine:thiosulfate 2-amino-2-carboxyethyltransferase (reducing, L-cysteine-forming) (rxn05733_c0), EC 2.5.1.47, 2.5.1.49
   H2S2O3 + O-Acetyl-L-serine + trdrd → Sulfite + Acetate + H+ + L-Cysteine + trdox  (cytosol)
   Genes: UBD77070.1

104. peptide-methionine:thioredoxin-disulfide S-oxidoreductase (rxn07438_c0), EC 1.8.4.12
   Peptide-L-methionine + H2O + trdox ⇌ Peptide-L-methionine (R)-S-oxide + trdrd  (cytosol)
   Genes: UBD76645.1

105. hydrogen peroxide reductase (thioredoxin) (rxn09296_c0), EC 1.11.1.-
   H2O2 + trdrd → 2 H2O + trdox  (cytosol)
   Genes: UBD77278.1

106. aminopeptidase (rxn12635_c0), EC 3.4.13.18
   Gly-Met + H2O ⇌ Glycine + L-Methionine  (cytosol)
   Genes: UBD76607.1 or UBD74821.1 or UBD75615.1

107. Gly-Leu aminopeptidase (rxn12845_c0), EC 3.4.11.2
   Gly-Leu + H2O ⇌ Glycine + L-Leucine  (cytosol)
   Genes: UBD76607.1 or UBD74821.1 or UBD75615.1

108. methionyl aminopeptidase (rxn12645_c0)
   gly-asn-L + H2O ⇌ Glycine + L-Asparagine  (cytosol)
   Genes: UBD76607.1 or UBD74821.1 or UBD75615.1

109. Sulfate adenyltransferase (rxn09240_c0)
   GTP + Sulfate + H2O + ATP → GDP + APS + Phosphate + PPi + H+  (cytosol)
   Genes: UBD76639.1 and UBD76640.1

110. O-Succinylbenzoyl-CoA 1,4-dihydroxy-2-naphthoate-lyase (rxn02898_c0), EC 4.1.3.36
   Succinylbenzoyl-CoA → CoA + 1-4-Dihydroxy-2-naphthoate  (cytosol)
   Genes: UBD76355.1

111. 1-tetradecanoyl-sn-glycerol 3-phosphate O-acyltransferase (n-C14:0) (rxn08084_c0), EC 2.3.1.51
   1-tetradecanoyl-sn-glycerol 3-phosphate + H+ + Myristoyl-ACP → 1,2-ditetradecanoyl-sn-glycerol 3-phosphate + ACP  (cytosol)
   Genes: UBD73250.1 or UBD74938.1

112. CDP-diacylglycerol synthetase (n-C14:0) (rxn08307_c0), EC 2.7.7.41
   CTP + 1,2-ditetradecanoyl-sn-glycerol 3-phosphate → PPi + H+ + CDP-1,2-ditetradecanoylglycerol  (cytosol)
   Genes: UBD77538.1

113. Lactose galactohydrolase (rxn00816_c0), EC 3.2.1.108, 3.2.1.23
   LACT + H2O ⇌ Galactose + D-Glucose  (cytosol)
   Genes: UBD73162.1 or UBD77428.1 or UBD77617.1 or UBD73058.1 or UBD74305.1 or UBD75266.1 or UBD72905.1 or UBD73769.1 or UBD77373.1 or UBD72651.1 or UBD73748.1 or UBD75733.1 or UBD72689.1 or UBD76048.1 or UBD73772.1 or UBD74090.1 or UBD76025.1 or UBD77483.1 or UBD77039.1 or UBD72894.1 or UBD76040.1 or UBD76028.1 or UBD75608.1 or UBD73856.1

114. Maltodextrin glucosidase (maltopentaose) (rxn08934_c0)
   Maltopentaose + H2O ⇌ Maltotetraose + D-Glucose  (cytosol)
   Genes: UBD76425.1 or UBD74149.1 or UBD75237.1

115. Maltodextrin glucosidase (maltohexaose) (rxn08935_c0)
   H2O + Maltohexaose ⇌ D-Glucose + Maltopentaose  (cytosol)
   Genes: UBD76425.1 or UBD74149.1 or UBD75237.1

116. D-glucose aldose-ketose-isomerase (rxn00223_c0), EC 5.3.1.5
   D-Glucose ⇌ D-Fructose  (cytosol)
   Genes: UBD75922.1

117. ATP:D-fructose 6-phosphotransferase (rxn00547_c0), EC 2.7.1.1, 2.7.1.4
   D-Fructose + ATP → ADP + H+ + D-fructose-6-phosphate  (cytosol)
   Genes: UBD73741.1 or UBD75649.1 or UBD74392.1

118. D-mannose-6-phosphate aldose-ketose-isomerase (rxn00559_c0), EC 5.3.1.8
   D-mannose-6-phosphate ⇌ D-fructose-6-phosphate  (cytosol)
   Genes: UBD75870.1

119. D-glucose-6-phosphate aldose-ketose-isomerase (rxn00558_c0), EC 5.3.1.9
   D-glucose-6-phosphate ⇌ D-fructose-6-phosphate  (cytosol)
   Genes: UBD75486.1 or UBD75414.1

120. Amylomaltase (maltohexaose) (rxn08129_c0), EC 2.4.1.25
   Maltose + Maltohexaose ⇌ Maltoheptaose + D-Glucose  (cytosol)
   Genes: UBD74951.1

121. Maltodextrin phosphorylase (maltopentaose) (rxn08941_c0)
   Phosphate + Maltopentaose ⇌ Glucose-1-phosphate + Maltotetraose  (cytosol)
   Genes: UBD75167.1

122. 1,4-alpha-glucan-branching enzyme (rxn05740_c0)
   Glycogen + Phosphate ⇌ glycogen(n-1) + Glucose-1-phosphate  (cytosol)
   Genes: UBD75167.1

123. Maltodextrin phosphorylase (maltohexaose) (rxn08942_c0)
   Phosphate + Maltohexaose ⇌ Glucose-1-phosphate + Maltopentaose  (cytosol)
   Genes: UBD75167.1

124. diacylglycerol kinase (n-C14:1) (rxn08296_c0), EC 2.7.1.107
   1,2-Diacyl-sn-glycerol ditetradec-7-enoyl + ATP → 1,2-ditetradec-7-enoyl-sn-glycerol 3-phosphate + ADP  (cytosol)
   Genes: UBD77640.1

125. CDP-diacylglycerol synthetase (n-C14:1) (rxn08308_c0), EC 2.7.7.41
   CTP + 1,2-ditetradec-7-enoyl-sn-glycerol 3-phosphate → CDP-1,2-ditetradec-7-enoylglycerol + PPi + H+  (cytosol)
   Genes: UBD77538.1

126. anteisoheptadecanoyl-Diacylglycerol kinase (rxn10254_c0), EC 2.7.1.107
   1,2-Dianteisoheptadecanoyl-sn-glycerol + ATP ⇌ 1,2-dianteisoheptadecanoyl-sn-glycerol 3-phosphate + ADP  (cytosol)
   Genes: UBD77640.1

127. anteisoheptadecanoyl-phosphatidate cytidylyltransferase (rxn10221_c0), EC 2.7.7.41
   CTP + 1,2-dianteisoheptadecanoyl-sn-glycerol 3-phosphate → PPi + H+ + CDP-1,2-dianteisoheptadecanoylglycerol  (cytosol)
   Genes: UBD77538.1

128. 6-methyl-trans-oct-2-enoyl-ACP:NAD+ oxidoreductase (A-specific) (rxn05434_c0), EC 1.3.1.0
   6-methyl-trans-oct-2-enoyl-ACP + NADH + H+ → 6-methyl-octanoyl-ACP + NAD  (cytosol)
   Genes: UBD74400.1

129. NADH dehydrogenase (menaquinone-8 & 0 protons) (rxn08971_c0), EC 1.6.5.3
   Menaquinone 8 + NADH + H+ → Menaquinol 8 + NAD  (cytosol)
   Genes: UBD74965.1

130. 12-methyl-trans-tetra-dec-2-enoyl-ACP:NAD+ oxidoreductase (A-specific) (rxn05437_c0), EC 1.3.1.0
   12-methyl-trans-tetra-dec-2-enoyl-ACP + NADH + H+ → 12-methyl-tetra-decanoyl-ACP + NAD  (cytosol)
   Genes: UBD74400.1

131. Spermidine acetyltransferase (N8) (rxn09265_c0), EC 2.3.1.57
   Acetyl-CoA + Spermidine → N8-Acetylspermidine + CoA + H+  (cytosol)
   Genes: UBD76231.1

132. dihydroorotic acid (menaquinone-8) (rxn08336_c0), EC 1.3.3.1
   S-Dihydroorotate + Menaquinone 8 → Orotate + Menaquinol 8  (cytosol)
   Genes: UBD75970.1

133. 13-methyl-3-oxo-tetra-decanoyl-ACP:NADP+ oxidoreductase (rxn05401_c0), EC 1.1.1.0
   13-methyl-3-oxo-tetra-decanoyl-ACP + NADPH + H+ ⇌ 13-methyl-3-hydroxy-tetra-decanoyl-ACP + NADP  (cytosol)
   Genes: UBD75551.1

134. ATP:L-selenomethione S-adenosyltransferase (rxn03264_c0), EC 2.5.1.6
   Selenomethionine + H2O + ATP → Se-Adenosylselenomethionine + Phosphate + PPi + H+  (cytosol)
   Genes: UBD74749.1

135. 8-methyl-3-oxo-nonanoyl-ACP:NADP+ oxidoreductase (rxn05418_c0), EC 1.1.1.0
   8-methyl-3-oxo-nonanoyl-ACP + NADPH + H+ ⇌ 8-methyl-3-hydroxy-nonanoyl-ACP + NADP  (cytosol)
   Genes: UBD75551.1

136. NAD kinase (dTTP) (rxn10060_c0), EC 2.7.1.23
   TTP + NAD → dTDP + NADP + H+  (cytosol)
   Genes: UBD77357.1

137. methionyl aminopeptidase (rxn12638_c0)
   gly-pro-L + H2O → Glycine + L-Proline  (cytosol)
   Genes: UBD76607.1 or UBD74821.1 or UBD75615.1

138. FACOAL150(anteiso) (rxn05248_c0), EC 6.2.1.3
   fa4 + ATP + CoA → fa4coa + PPi + AMP  (cytosol)
   Genes: UBD76728.1 or UBD76848.1 or UBD75544.1 or UBD73596.1 or UBD74962.1 or UBD76633.1 or UBD73613.1

139. UDP-N-acetyl-D-mannosaminuronic acid transferase (rxn08045_c0)
   Undecaprenyl diphospho N-acetyl-glucosamine + UDP-N-acetyl-D-mannosaminouronate ⇌ Undecaprenyl-diphospho-N-acetylglucosamine-N-acetylmannosaminuronate + UDP  (cytosol)
   Genes: UBD77218.1

140. isopentadecanoyl-Diacylglycerol kinase (rxn10256_c0), EC 2.7.1.107
   1,2-Diisopentadecanoyl-sn-glycerol + ATP ⇌ 1,2-diisopentadecanoyl-sn-glycerol 3-phosphate + ADP  (cytosol)
   Genes: UBD77640.1

141. isopentadecanoyl-phosphatidate cytidylyltransferase (rxn10223_c0), EC 2.7.7.41
   CTP + 1,2-diisopentadecanoyl-sn-glycerol 3-phosphate → PPi + H+ + CDP-1,2-diisopentadecanoylglycerol  (cytosol)
   Genes: UBD77538.1

142. 8-methyl-trans-dec-2-enoyl-ACP:NAD+ oxidoreductase (A-specific) (rxn05435_c0), EC 1.3.1.0
   8-methyl-trans-dec-2-enoyl-ACP + NADH + H+ → 8-methyl-decanoyl-ACP + NAD  (cytosol)
   Genes: UBD74400.1

143. diacylglycerol kinase (n-C18:1) (rxn08300_c0), EC 2.7.1.107
   1,2-Diacyl-sn-glycerol dioctadec-11-enoyl + ATP ⇌ 1,2-dioctadec-11-enoyl-sn-glycerol 3-phosphate + ADP  (cytosol)
   Genes: UBD77640.1

144. CDP-diacylglycerol synthetase (n-C18:1) (rxn08312_c0), EC 2.7.7.41
   CTP + 1,2-dioctadec-11-enoyl-sn-glycerol 3-phosphate → CDP-1,2-dioctadec-11-enoylglycerol + PPi + H+  (cytosol)
   Genes: UBD77538.1

145. diacylglycerol kinase (n-C16:0) (rxn08297_c0), EC 2.7.1.107
   1,2-Diacyl-sn-glycerol dihexadecanoyl + ATP → 1,2-dihexadecanoyl-sn-glycerol 3-phosphate + ADP  (cytosol)
   Genes: UBD77640.1

146. CDP-diacylglycerol synthetase (n-C16:0) (rxn08309_c0), EC 2.7.7.41
   CTP + 1,2-dihexadecanoyl-sn-glycerol 3-phosphate → CDP-1,2-dihexadecanoylglycerol + PPi + H+  (cytosol)
   Genes: UBD77538.1

147. 14-methyl-trans-pentadec-2-enoyl-ACP:NAD+ oxidoreductase (A-specific) (rxn05450_c0), EC 1.3.1.0
   14-methyl-trans-pentadec-2-enoyl-ACP + NADH + H+ → 14-methyl-pentadecanoyl-ACP + NAD  (cytosol)
   Genes: UBD74400.1

148. 4-methyl-3-oxo-pentanoyl-ACP:NADP+ oxidoreductase (rxn05410_c0), EC 1.1.1.0
   4-methyl-3-oxo-pentanoyl-ACP + NADPH + H+ ⇌ 4-methyl-3-hydroxy-pentanoyl-ACP + NADP  (cytosol)
   Genes: UBD75551.1

149. 13-methyl-trans-tetra-dec-2-enoyl-ACP:NAD+ oxidoreductase (A-specific) (rxn05443_c0), EC 1.3.1.0
   13-methyl-trans-tetra-dec-2-enoyl-ACP + NADH + H+ → 13-methyl-tetra-decanoyl-ACP + NAD  (cytosol)
   Genes: UBD74400.1

150. 10-methyl-3-oxo-undecanoyl-ACP:NADP+ oxidoreductase (rxn05422_c0), EC 1.1.1.0
   10-methyl-3-oxo-undecanoyl-ACP + NADPH + H+ ⇌ 10-methyl-3-hydroxy-undecanoyl-ACP + NADP  (cytosol)
   Genes: UBD75551.1

151. 5-methyl-3-oxo-hexanoyl-ACP:NADP+ oxidoreductase (rxn05385_c0), EC 1.1.1.0
   5-methyl-3-oxo-hexanoyl-ACP + NADPH + H+ ⇌ NADP + 5-methyl-3-hydroxy-hexanoyl-ACP  (cytosol)
   Genes: UBD75551.1